One subsystem of AAA028I14_SEED_model (celawson87/reverseEcology), a genome-scale metabolic model of an organism or community that the file does not name: 4 reactions and 4 genes.
The model file names no subsystems; reactions are grouped by the subsystem or pathway that their identifiers have in BiGG, VMH, KEGG or MetaCyc, so a group may be only a fragment of its pathway.

reaction | equation | compartment | EC | gene rule | PMID
dTTP:alpha-D-glucose-1-phosphate thymidylyltransferase | TTP + Glucose-1-phosphate <=> dTDPglucose + PPi | cytosol_0 | 2.7.7.33 | AAA028I14_CDS_154 | -
dTDPglucose 4,6-hydro-lyase | dTDPglucose => dTDP-4-oxo-6-deoxy-D-glucose + H2O | cytosol_0 | 4.2.1.46 | AAA028I14_CDS_155 | -
1D-myo-Inositol 3-phosphate phosphahydrolase | Inositol 3-phosphate + H2O => L-Inositol + H+ + Phosphate | cytosol_0 | 3.1.3.25 | AAA028I14_CDS_108 | -
myo-Inositol:NAD+ 2-oxidoreductase | L-Inositol + NAD <=> H+ + 2-Inosose + NADH | cytosol_0 | 1.1.1.18 | AAA028I14_CDS_449 | -

Subsystem: Streptomycin biosynthesis